Cardiolipin Biosynthesis CL(18:1(9Z)/18:3(9Z,12Z,15Z)/20:5(5Z,8Z,11Z,14Z,17Z)/20:5(5Z,8Z,11Z,14Z,17Z)) (SMP0084975, PW085993)

Organism: Caenorhabditis elegans
Category: Metabolic

Reactions and transport
1. NADH + Dihydroxyacetone phosphate + Hydrogen Ion => NAD + Glycerol 3-phosphate; catalyst: Glycerol-3-phosphate dehydrogenase [NAD(+)], cytoplasmic (gpdh-2)
2. Oleoyl-CoA + Glycerol 3-phosphate => Coenzyme A + LPA(18:1(9Z)/0:0); catalyst: Probable glycerol-3-phosphate acyltransferase, mitochondrial (acl-6)
3. LPA(18:1(9Z)/0:0) + alpha-Linolenoyl-CoA => Coenzyme A + PA(18:1(9Z)/18:3(9Z,12Z,15Z)); catalyst: Putative 1-acyl-sn-glycerol-3-phosphate acyltransferase acl-1 (acl-1)
4. Transport: PA(18:1(9Z)/18:3(9Z,12Z,15Z)) [Mitochondrial Outer Membrane] => PA(18:1(9Z)/18:3(9Z,12Z,15Z)) [Mitochondrial Inner Membrane]
5. Cytidine triphosphate + PA(18:1(9Z)/18:3(9Z,12Z,15Z)) => CDP-DG(18:1(9Z)/18:3(9Z,12Z,15Z)) + Pyrophosphate; catalyst: Phosphatidate cytidylyltransferase (cdgs-1); EC 2.7.7.41
6. CDP-DG(18:1(9Z)/18:3(9Z,12Z,15Z)) + Glycerol 3-phosphate => Cytidine monophosphate + PGP(18:1(9Z)/18:3(9Z,12Z,15Z)); catalyst: CDP-diacylglycerol--glycerol-3-phosphate 3-phosphatidyltransferase (pgs-1); EC 2.7.8.5
7. Water + PGP(18:1(9Z)/18:3(9Z,12Z,15Z)) => PG(18:1(9Z)/18:3(9Z,12Z,15Z)) + Phosphate; catalyst: Uncharacterized protein (F13D11.3)
8. PG(18:1(9Z)/18:3(9Z,12Z,15Z)) + CDP-DG(20:5(5Z,8Z,11Z,14Z,17Z)/20:5(5Z,8Z,11Z,14Z,17Z)) => Cytidine monophosphate + CL(18:1(9Z)/18:3(9Z,12Z,15Z)/20:5(5Z,8Z,11Z,14Z,17Z)/20:5(5Z,8Z,11Z,14Z,17Z)); catalyst: Probable cardiolipin synthase (CMP-forming) (crls-1)

Linked pathways
Glycolysis via Dihydroxyacetone phosphate

Proteins
Probable glycerol-3-phosphate dehydrogenase 2 (gpdh-2, P34517); Probable cardiolipin synthase (CMP-forming) (crls-1, O01916); Uncharacterized protein (F13D11.3, Q19388); CDP-diacylglycerol--glycerol-3-phosphate 3-phosphatidyltransferase (pgs-1, Q9BL79); Phosphatidate cytidylyltransferase (cdgs-1, P53439); Putative 1-acyl-sn-glycerol-3-phosphate acyltransferase acl-1 (acl-1, Q93841); Probable glycerol-3-phosphate acyltransferase, mitochondrial (acl-6, Q22949)

Metabolites
CDP-DG(18:1(9Z)/18:3(9Z,12Z,15Z)); CDP-DG(20:5(5Z,8Z,11Z,14Z,17Z)/20:5(5Z,8Z,11Z,14Z,17Z)); CL(18:1(9Z)/18:3(9Z,12Z,15Z)/20:5(5Z,8Z,11Z,14Z,17Z)/20:5(5Z,8Z,11Z,14Z,17Z)); Coenzyme A; Cytidine monophosphate; Cytidine triphosphate; Dihydroxyacetone phosphate; Glycerol 3-phosphate; Hydrogen Ion; LPA(18:1(9Z)/0:0); NAD; NADH; Oleoyl-CoA; PA(18:1(9Z)/18:3(9Z,12Z,15Z)); PG(18:1(9Z)/18:3(9Z,12Z,15Z)); PGP(18:1(9Z)/18:3(9Z,12Z,15Z)); Phosphate; Pyrophosphate; Water; alpha-Linolenoyl-CoA

Summary
Cardiolipin (CL) is an important component of the inner mitochondrial membrane where it constitutes about 20% of the total lipid composition. It is essential for the optimal function of numerous enzymes that are involved in mitochondrial energy metabolism (Wikipedia). Cardiolipin biosynthesis occurs mainly in the mitochondria, but there also exists an alternative synthesis route for CDP-diacylglycerol that takes place in the endoplasmic reticulum. This second route may supplement this pathway. All membrane-localized enzymes are coloured dark green in the image. First, dihydroxyacetone phosphate (or glycerone phosphate) from glycolysis is used by the cytosolic enzyme glycerol-3-phosphate dehydrogenase [NAD(+)] to synthesize sn-glycerol 3-phosphate. Second, the mitochondrial outer membrane enzyme glycerol-3-phosphate acyltransferase esterifies an acyl-group to the sn-1 position of sn-glycerol 3-phosphate to form 1-acyl-sn-glycerol 3-phosphate (lysophosphatidic acid or LPA). Third, the enzyme 1-acyl-sn-glycerol-3-phosphate acyltransferase converts LPA into phosphatidic acid (PA or 1,2-diacyl-sn-glycerol 3-phosphate) by esterifying an acyl-group to the sn-2 position of the glycerol backbone. PA is then transferred to the inner mitochondrial membrane to continue cardiolipin synthesis. Fourth, magnesium-dependent phosphatidate cytidylyltransferase catalyzes the conversion of PA into CDP-diacylglycerol. Fifth, CDP-diacylglycerol--glycerol-3-phosphate 3-phosphatidyltransferase synthesizes phosphatidylglycerophosphate (PGP). Sixth, phosphatidylglycerophosphatase and protein-tyrosine phosphatase dephosphorylates PGP to form phosphatidylglycerol (PG). Last, cardiolipin synthase catalyzes the synthesis of cardiolipin by transferring a phosphatidyl group from a second CDP-diacylglycerol to PG.